One subsystem of AGORA2 Helicobacter pylori BM013A, a genome-scale metabolic model of Helicobacter pylori BM013A, version 2.01: 38 reactions and 14 genes.
Reactions are grouped by the subsystem they have in other AGORA2 strains.

- 2,3-cyclic UMP(1-) + H2O -> 3-UMP(2-) + H+ in the cytoplasm. 2,3-Cyclic UMP 3-nucleotidohydrolase (EC 3.1.4.16), encoded by Helicobacter_pylori_BM013A__.RAST.CDS.103.
- 2,3-Cyclic CMP + H2O -> 3-cmp + H+ in the cytoplasm. 2,3-Cyclic CMP 3-nucleotidohydrolase (EC 3.1.4.16), encoded by Helicobacter_pylori_BM013A__.RAST.CDS.103.
- 2,3-Cyclic AMP + H2O -> 3-AMP(2-) + H+ in the cytoplasm. 2,3-Cyclic AMP 3-nucleotidohydrolase (EC 3.1.4.16), encoded by Helicobacter_pylori_BM013A__.RAST.CDS.103.
- 2,3-Cyclic GMP + H2O -> 3-GMP + H+ in the cytoplasm. 2,3-Cyclic GMP 3-nucleotidohydrolase (EC 3.1.4.16), encoded by Helicobacter_pylori_BM013A__.RAST.CDS.103.
- AMP + ATP <-> 2 ADP in the cytoplasm. Adenylate Kinase (EC 2.7.4.3), encoded by Helicobacter_pylori_BM013A__.RAST.CDS.566.
- AMP + triphosphate(5-) <-> ADP + Diphosphate in the cytoplasm. adenylate kinase (Inorganic triphosphate) (EC 2.7.4.3), encoded by Helicobacter_pylori_BM013A__.RAST.CDS.566.
- H2O + adenosine 3,5-bismonophosphate(4-) -> AMP + phosphate in the cytoplasm. 3, 5-Bisphosphate Nucleotidase (EC 3.1.3.7, 3.1.3.97), no gene assigned.
- ATP + CMP <-> ADP + CDP in the cytoplasm. Cytidylate Kinase (CMP) (EC 2.7.4.14, 2.7.4.25), no gene assigned.
- ATP + CDP <-> ADP + CTP in the cytoplasm. Nucleoside-Diphosphate Kinase (ATP:CDP) (EC 2.7.4.6), encoded by Helicobacter_pylori_BM013A__.RAST.CDS.198.
- CTP + H2O + H+ -> Ammonium + UTP in the cytoplasm. dCTP deaminase (EC 3.5.4.13), encoded by Helicobacter_pylori_BM013A__.RAST.CDS.1012.
- ATP + Ammonium + UTP -> ADP + CTP + 2 H+ + phosphate in the cytoplasm. CTP Synthase (NH3) (EC 6.3.4.2), encoded by Helicobacter_pylori_BM013A__.RAST.CDS.346.
- ATP + UDP <-> ADP + UTP in the cytoplasm. Nucleoside-Diphosphate Kinase (ATP:UDP) (EC 2.7.4.6), encoded by Helicobacter_pylori_BM013A__.RAST.CDS.198.
- CDP + Reduced thioredoxin -> dCDP + H2O + Oxidized thioredoxin in the cytoplasm. Ribonucleoside-Diphosphate Reductase (CDP) (EC 1.17.4.1), encoded by Helicobacter_pylori_BM013A__.RAST.CDS.1019 or Helicobacter_pylori_BM013A__.RAST.CDS.627.
- ATP + dCDP <-> ADP + dCTP in the cytoplasm. Nucleoside-Diphosphate Kinase (ATP:dCDP) (EC 2.7.4.6), encoded by Helicobacter_pylori_BM013A__.RAST.CDS.198.
- dCTP + H2O + H+ -> dUTP + Ammonium in the cytoplasm. dCTP deaminase (EC 3.5.4.13), encoded by Helicobacter_pylori_BM013A__.RAST.CDS.1012.
- ATP + dUDP <-> ADP + dUTP in the cytoplasm. Nucleoside-Diphosphate Kinase (ATP:dUDP) (EC 2.7.4.6), encoded by Helicobacter_pylori_BM013A__.RAST.CDS.198.
- ATP + dGMP <-> ADP + dGDP in the cytoplasm. Deoxyguanylate Kinase (dGMP:ATP) (EC 2.7.4.12, 2.7.4.13, 2.7.4.8), encoded by Helicobacter_pylori_BM013A__.RAST.CDS.319.
- ATP + dGDP <-> ADP + dGTP in the cytoplasm. Nucleoside-Diphosphate Kinase (ATP:dGDP) (EC 2.7.4.6), encoded by Helicobacter_pylori_BM013A__.RAST.CDS.198.
- ATP + dTMP -> ADP + dTDP in the cytoplasm. DTMP Kinase (EC 2.7.4.12, 2.7.4.13, 2.7.4.9), encoded by Helicobacter_pylori_BM013A__.RAST.CDS.1410.
- ATP + dTDP <-> ADP + dTTP in the cytoplasm. Nucleoside-Diphosphate Kinase (ATP:dTDP) (EC 2.7.4.6), encoded by Helicobacter_pylori_BM013A__.RAST.CDS.198.
- Deoxyuridine + phosphate <-> 2-Deoxy-D-ribose 1-phosphate + uracil in the cytoplasm. Deoxyuridine Phosphorylase (EC 2.4.2.1, 2.4.2.2, 2.4.2.3, 2.4.2.4), encoded by Helicobacter_pylori_BM013A__.RAST.CDS.1113.
- ATP + GDP <-> ADP + GTP in the cytoplasm. Nucleoside-Diphosphate Kinase (ATP:GDP) (EC 2.7.4.6), encoded by Helicobacter_pylori_BM013A__.RAST.CDS.198.
- ATP + IDP(3-) <-> ADP + ITP(3-) in the cytoplasm. Nucleoside-Diphosphate Kinase (ATP:IDP) (EC 2.7.4.6), encoded by Helicobacter_pylori_BM013A__.RAST.CDS.198.
- H2O + Guanosine 3,5-bis(diphosphate) -> GDP + Diphosphate in the cytoplasm. guanosine-3,5-bis(diphosphate) 3-diphosphatase (EC 3.1.7.2), encoded by Helicobacter_pylori_BM013A__.RAST.CDS.721.
- Adenosine + phosphate <-> Adenine + alpha-D-Ribose 1-phosphate in the cytoplasm. Purine-Nucleoside Phosphorylase (Adenosine) (EC 2.4.2.1), encoded by Helicobacter_pylori_BM013A__.RAST.CDS.1113.
- phosphate + xanthosine <-> alpha-D-Ribose 1-phosphate + Xanthine in the cytoplasm. Purine-Nucleoside Phosphorylase (Xanthosine) (EC 2.4.2.-, 2.4.2.1), encoded by Helicobacter_pylori_BM013A__.RAST.CDS.1113.
- ADP + Reduced thioredoxin -> dADP + H2O + Oxidized thioredoxin in the cytoplasm. Ribonucleoside-Diphosphate Reductase (ADP) (EC 1.17.4.1), encoded by Helicobacter_pylori_BM013A__.RAST.CDS.1019 or Helicobacter_pylori_BM013A__.RAST.CDS.627.
- dATP + GMP <-> dADP + GDP in the cytoplasm. guanylate kinase (GMPdATP) (EC 2.7.4.8), encoded by Helicobacter_pylori_BM013A__.RAST.CDS.319.
- ATP + dADP <-> ADP + dATP in the cytoplasm. Nucleoside-Diphosphate Kinase (ATP:dADP) (EC 2.7.4.6), encoded by Helicobacter_pylori_BM013A__.RAST.CDS.198.
- ATP + dAMP(2-) <-> ADP + dADP in the cytoplasm. ATP:AMP Phosphotransferase Ec:2.7.4.11, encoded by Helicobacter_pylori_BM013A__.RAST.CDS.566.
- GDP + Reduced thioredoxin -> dGDP + H2O + Oxidized thioredoxin in the cytoplasm. Ribonucleoside-Diphosphate Reductase (GDP) (EC 1.17.4.1), encoded by Helicobacter_pylori_BM013A__.RAST.CDS.1019 or Helicobacter_pylori_BM013A__.RAST.CDS.627.
- Reduced thioredoxin + UDP -> dUDP + H2O + Oxidized thioredoxin in the cytoplasm. Ribonucleoside-Diphosphate Reductase (UDP) (EC 1.17.4.1), encoded by Helicobacter_pylori_BM013A__.RAST.CDS.1019 or Helicobacter_pylori_BM013A__.RAST.CDS.627.
- ATP + UMP <-> ADP + UDP in the cytoplasm. UMP Kinase (EC 2.7.4.14, 2.7.4.22, 2.7.4.4), no gene assigned.
- L-aspartate + GTP + IMP -> N6-(1,2-Dicarboxyethyl)-AMP + GDP + 2 H+ + phosphate in the cytoplasm. Adenylosuccinate Synthase (EC 6.3.4.4), encoded by Helicobacter_pylori_BM013A__.RAST.CDS.259.
- ATP + GMP <-> ADP + GDP in the cytoplasm. Guanylate Kinase (GMP:ATP) (EC 2.7.4.8), encoded by Helicobacter_pylori_BM013A__.RAST.CDS.319.
- GMP + 2 H+ + NADPH -> IMP + NADP+ + Ammonium in the cytoplasm. GMP Reductase (EC 1.7.1.7), encoded by Helicobacter_pylori_BM013A__.RAST.CDS.803.
- H2O + IMP + NAD+ -> H+ + NADH + Xanthosine 5-phosphate in the cytoplasm. IMP Dehydrogenase (EC 1.1.1.205), encoded by Helicobacter_pylori_BM013A__.RAST.CDS.779.
- ATP + L-glutamine + H2O + Xanthosine 5-phosphate -> AMP + L-glutamate + GMP + 2 H+ + Diphosphate in the cytoplasm. GMP Synthase (EC 6.3.5.2), no gene assigned.

Genes: Helicobacter_pylori_BM013A__.RAST.CDS.103, Helicobacter_pylori_BM013A__.RAST.CDS.566, Helicobacter_pylori_BM013A__.RAST.CDS.259, Helicobacter_pylori_BM013A__.RAST.CDS.346, Helicobacter_pylori_BM013A__.RAST.CDS.1012, Helicobacter_pylori_BM013A__.RAST.CDS.319, Helicobacter_pylori_BM013A__.RAST.CDS.1410, Helicobacter_pylori_BM013A__.RAST.CDS.1113, Helicobacter_pylori_BM013A__.RAST.CDS.803, Helicobacter_pylori_BM013A__.RAST.CDS.779, Helicobacter_pylori_BM013A__.RAST.CDS.198, Helicobacter_pylori_BM013A__.RAST.CDS.721, Helicobacter_pylori_BM013A__.RAST.CDS.1019, Helicobacter_pylori_BM013A__.RAST.CDS.627

Subsystem: Nucleotide interconversion